A KEGG organism pathway
Organism: Actinomyces israelii (Prokaryotes > Bacteria > Actinomycetota > Actinomyces) (part 1 of 2)
Genes are placed on KEGG's reference pathway by orthology. The organism may not use every step.

Reaction sequence 1:
(1) beta-D-Glucose 6-phosphate <=> D-Glucono-1,5-lactone 6-phosphate. beta-D-Glucose 6-phosphate + NADP+ <=> D-Glucono-1,5-lactone 6-phosphate + NADPH + H+ (R02736, EC 1.1.1.363, 1.1.1.49). Catalysed by glucose-6-phosphate 1-dehydrogenase: zwf2 (AIF0345_1705). Alternatively: beta-D-Glucose 6-phosphate + NAD+ <=> D-Glucono-1,5-lactone 6-phosphate + NADH + H+ (R10907, EC 1.1.1.363). Catalysed by glucose-6-phosphate 1-dehydrogenase: zwf2.
(2) D-Glucono-1,5-lactone 6-phosphate <=> 6-Phospho-D-gluconate. D-Glucono-1,5-lactone 6-phosphate + H2O <=> 6-Phospho-D-gluconate (R02035, EC 3.1.1.31). Catalysed by 6-phosphogluconolactonase: pgl (AIF0345_1707).
(3) 6-Phospho-D-gluconate <=> D-Ribulose 5-phosphate. 6-Phospho-D-gluconate + NADP+ <=> D-Ribulose 5-phosphate + CO2 + NADPH + H+ (R01528, EC 1.1.1.44). Catalysed by 6-phosphogluconate dehydrogenase: gndA (AIF0345_1704). Alternatively: 6-Phospho-D-gluconate + NAD+ <=> D-Ribulose 5-phosphate + CO2 + NADH + H+ (R10221, EC 1.1.1.343). Catalysed by 6-phosphogluconate dehydrogenase: gndA.
(4) D-Ribulose 5-phosphate <=> D-Xylulose 5-phosphate (R01529, EC 5.1.3.1). Catalysed by ribulose-phosphate 3-epimerase: rpe (AIF0345_1645), rpe (NCTC12972_00816).
(5) From the product of step 3: D-Ribulose 5-phosphate <=> D-Ribose 5-phosphate. D-Ribose 5-phosphate <=> D-Ribulose 5-phosphate (R01056, EC 5.3.1.6). Catalysed by ribose 5-phosphate isomerase B: derI (AIF0345_1304), rpiB (AIF0345_2233), rpiB (NCTC12972_01225).
(6) D-Ribose 5-phosphate + D-Xylulose 5-phosphate <=> Sedoheptulose 7-phosphate + D-Glyceraldehyde 3-phosphate. Sedoheptulose 7-phosphate + D-Glyceraldehyde 3-phosphate <=> D-Ribose 5-phosphate + D-Xylulose 5-phosphate (R01641, EC 2.2.1.1). Catalysed by transketolase: aptB_1 (AIF0345_2591), aptA_1 (AIF0345_2592), tkt (AIF0345_2631), aptB_2 (AIF0345_3264), aptA_2 (AIF0345_3265), tkt (NCTC12972_01513).
(7) Sedoheptulose 7-phosphate + D-Glyceraldehyde 3-phosphate <=> D-Erythrose 4-phosphate + D-Fructose 6-phosphate (R08575, EC 2.2.1.2). Catalysed by transaldolase: tal (AIF0345_2421), tal (NCTC12972_01367).
(8) D-Erythrose 4-phosphate + D-Xylulose 5-phosphate <=> D-Fructose 6-phosphate + D-Glyceraldehyde 3-phosphate. D-Fructose 6-phosphate + D-Glyceraldehyde 3-phosphate <=> D-Erythrose 4-phosphate + D-Xylulose 5-phosphate (R01067, EC 2.2.1.1). Catalysed by transketolase: aptB_1, aptA_1, tkt, aptB_2, aptA_2.
(9) D-Fructose 6-phosphate <=> alpha-D-Glucose 6-phosphate. alpha-D-Glucose 6-phosphate <=> D-Fructose 6-phosphate (R13199, EC 5.3.1.9). Catalysed by glucose-6-phosphate isomerase: pgi (AIF0345_1735), pgi (NCTC12972_00864).
(10) alpha-D-Glucose 6-phosphate <=> beta-D-Glucose 6-phosphate (R02739, EC 5.1.3.15, 5.3.1.9). Catalysed by glucose-6-phosphate 1-epimerase: yeaD (AIF0345_1831), yeaD (NCTC12972_00939); glucose-6-phosphate isomerase: pgi.

Reaction sequence 2:
(1) Nitrate <=> Nitrite. Nitrite + Acceptor + H2O <=> Nitrate + Reduced acceptor (R00798, EC 1.7.99.-). Catalysed by nitrate reductase / nitrite oxidoreductase, alpha subunit: narG (AIF0345_0906); nitrate reductase / nitrite oxidoreductase, beta subunit: narH (AIF0345_0905); nitrate reductase gamma subunit: narX (AIF0345_0903). Alternatively: Nitrate + Hydroquinone <=> Nitrite + Quinone + H2O (R09497, EC 1.7.5.1). Catalysed by nitrate reductase / nitrite oxidoreductase, alpha subunit: narG; nitrate reductase / nitrite oxidoreductase, beta subunit: narH; nitrate reductase gamma subunit: narX.
(2) Nitrite <=> Ammonia. Ammonia + 2 H2O + 6 Ferricytochrome c <=> Nitrite + 6 Ferrocytochrome c + 6 H+ (R05712, EC 1.7.2.2). Catalysed by nitrite reductase (cytochrome c-552): nrfA (AIF0345_2908); cytochrome c nitrite reductase small subunit: nrfH (AIF0345_2909).

Reaction sequence 3:
(1) Acetyl-CoA <=> Acetyl phosphate. Acetyl-CoA + Orthophosphate <=> CoA + Acetyl phosphate (R00230, EC 2.3.1.8). Catalysed by phosphate acetyltransferase: pta (AIF0345_2431), pta (NCTC12972_01370).
(2) Acetyl phosphate <=> Acetate. ATP + Acetate <=> ADP + Acetyl phosphate (R00315, EC 2.7.2.1). Catalysed by acetate kinase: ackA (AIF0345_2432), ackA (NCTC12972_01371).

Reaction sequence 4 (genes listed for only part of it):
(1) CO2 + D-Ribulose 1,5-bisphosphate <=> 3-Phospho-D-glycerate. Reaction R00024. No gene is listed for this step.
(2) 3-Phospho-D-glycerate <=> 3-Phospho-D-glyceroyl phosphate. ATP + 3-Phospho-D-glycerate <=> ADP + 3-Phospho-D-glyceroyl phosphate (R01512, EC 2.7.2.3). Catalysed by phosphoglycerate kinase: pgk (AIF0345_1748), pgk (NCTC12972_00878).
(3) 3-Phospho-D-glyceroyl phosphate <=> D-Glyceraldehyde 3-phosphate. D-Glyceraldehyde 3-phosphate + Orthophosphate + NAD+ <=> 3-Phospho-D-glyceroyl phosphate + NADH + H+ (R01061, EC 1.2.1.12). Catalysed by glyceraldehyde 3-phosphate dehydrogenase (phosphorylating): gapA (AIF0345_1749), gap (NCTC12972_00879).
(4) D-Glyceraldehyde 3-phosphate <=> Glycerone phosphate (R01015, EC 5.3.1.1). Catalysed by triosephosphate isomerase (TIM): lerI (AIF0345_1309), tpiA (AIF0345_1747), tpiA (NCTC12972_00877).
(5) D-Glyceraldehyde 3-phosphate + Glycerone phosphate <=> D-Fructose 1,6-bisphosphate. D-Fructose 1,6-bisphosphate <=> Glycerone phosphate + D-Glyceraldehyde 3-phosphate (R01068, EC 4.1.2.13). Catalysed by fructose-bisphosphate aldolase, class I: fda (AIF0345_0156); fructose-bisphosphate aldolase, class II: fba_1 (AIF0345_0487), fba_2 (AIF0345_1668), fba_3 (AIF0345_2892), kbaY (NCTC12972_01081), fba (NCTC12972_01672).
(6) D-Fructose 1,6-bisphosphate <=> D-Fructose 6-phosphate. Reaction R00762. No gene is listed for this step.
(7) D-Fructose 6-phosphate + D-Glyceraldehyde 3-phosphate <=> D-Erythrose 4-phosphate + D-Xylulose 5-phosphate. Reaction R01067 (aptB_1, aptA_1, tkt, aptB_2, aptA_2), as in step 8 of reaction sequence 1.
(8) D-Erythrose 4-phosphate + Glycerone phosphate <=> Sedoheptulose 1,7-bisphosphate. Sedoheptulose 1,7-bisphosphate <=> Glycerone phosphate + D-Erythrose 4-phosphate (R01829, EC 4.1.2.13). Catalysed by fructose-bisphosphate aldolase, class I: fda; fructose-bisphosphate aldolase, class II: fba_1, fba_2, fba_3, kbaY, fba.
(9) From the product of step 7: D-Erythrose 4-phosphate + D-Fructose 6-phosphate <=> Sedoheptulose 7-phosphate + D-Glyceraldehyde 3-phosphate. Reaction R08575 (tal), as in step 7 of reaction sequence 1.
(10) From the product of step 8: Sedoheptulose 1,7-bisphosphate <=> Sedoheptulose 7-phosphate. Reaction R01845. No gene is listed for this step.
(11) Sedoheptulose 7-phosphate + D-Glyceraldehyde 3-phosphate <=> D-Ribose 5-phosphate + D-Xylulose 5-phosphate. Reaction R01641 (aptB_1, aptA_1, tkt, aptB_2, aptA_2), as in step 6 of reaction sequence 1.
(12) D-Ribose 5-phosphate <=> D-Ribulose 5-phosphate. Reaction R01056 (derI, rpiB), as in step 5 of reaction sequence 1.
(13) From the product of step 11: D-Xylulose 5-phosphate <=> D-Ribulose 5-phosphate. Reaction R01529 (rpe), as in step 4 of reaction sequence 1.
(14) D-Ribulose 5-phosphate <=> D-Ribulose 1,5-bisphosphate. Reaction R01523. No gene is listed for this step.

Reaction sequence 5 (genes listed for only part of it):
(1) Acetyl-CoA <=> Pyruvate. 2 Reduced ferredoxin + Acetyl-CoA + CO2 + 2 H+ <=> 2 Oxidized ferredoxin + Pyruvate + CoA (R01196, EC 1.2.7.1). Catalysed by pyruvate ferredoxin oxidoreductase alpha subunit: porA (NCTC12972_00899); pyruvate ferredoxin oxidoreductase beta subunit: porB (NCTC12972_00898); pyruvate ferredoxin oxidoreductase gamma subunit: porC (NCTC12972_00900).
(2) Pyruvate <=> Phosphoenolpyruvate. ATP + Pyruvate + Orthophosphate <=> AMP + Phosphoenolpyruvate + Diphosphate (R00206, EC 2.7.9.1). Catalysed by pyruvate, orthophosphate dikinase: ppdK (AIF0345_2748), ppdK (NCTC12972_01553).
(3) Phosphoenolpyruvate <=> Oxaloacetate. Reaction R00345. No gene is listed for this step.
(4) Oxaloacetate <=> (S)-Malate. (S)-Malate + NAD+ <=> Oxaloacetate + NADH + H+ (R00342, EC 1.1.1.37). Catalysed by malate dehydrogenase: mdh (AIF0345_1042), mdh (NCTC12972_00315).
(5) (S)-Malate <=> Fumarate. (S)-Malate <=> Fumarate + H2O (R01082, EC 4.2.1.2). Catalysed by fumarate hydratase, class II: fumC (AIF0345_1334), fumC-1 (NCTC12972_00373).
(6) Fumarate <=> Succinate. Quinone + Succinate <=> Hydroquinone + Fumarate (R02164, EC 1.3.5.1). Catalysed by succinate dehydrogenase flavoprotein subunit: frdA_1 (AIF0345_0706), frdA_2 (AIF0345_2467), frdA_1 (NCTC12972_00117), frdA_2 (NCTC12972_01388); succinate dehydrogenase iron-sulfur subunit: frdB_1 (AIF0345_0705), frdB_2 (AIF0345_2466), frdB_1 (NCTC12972_00116), frdB_2 (NCTC12972_01387); succinate dehydrogenase cytochrome b subunit: NCTC12972_00118, NCTC12972_01389.
(7) Succinate <=> Succinyl-CoA. ATP + Succinate + CoA <=> ADP + Orthophosphate + Succinyl-CoA (R00405, EC 6.2.1.5). Catalysed by succinyl-CoA synthetase alpha subunit: sucD (AIF0345_1034), sucD (NCTC12972_00308); succinyl-CoA synthetase beta subunit: sucC (AIF0345_1033), sucC (NCTC12972_00307).
(8) Succinyl-CoA <=> 2-Oxoglutarate. Reaction R01197. No gene is listed for this step.
(9) 2-Oxoglutarate <=> Isocitrate. Isocitrate + NADP+ <=> 2-Oxoglutarate + CO2 + NADPH + H+ (R00267, EC 1.1.1.42). Catalysed by isocitrate dehydrogenase: icd (AIF0345_0933), icd (NCTC12972_00264).
(10) Isocitrate <=> cis-Aconitate. Isocitrate <=> cis-Aconitate + H2O (R01900, EC 4.2.1.3). Catalysed by aconitate hydratase: acnA (NCTC12972_00952); aconitate hydratase A / 2-methylisocitrate dehydratase: acnA (AIF0345_1846).
(11) cis-Aconitate <=> Citrate. Citrate <=> cis-Aconitate + H2O (R01325, EC 4.2.1.3). Catalysed by aconitate hydratase: acnA; aconitate hydratase A / 2-methylisocitrate dehydratase: acnA.
(12) Citrate <=> (3S)-Citryl-CoA. Reaction R01322. No gene is listed for this step.
(13) (3S)-Citryl-CoA <=> Oxaloacetate + Acetyl-CoA. Reaction R00354. No gene is listed for this step.

Reaction sequence 6 (genes listed for only part of it):
(1) D-Gluconic acid <=> 2-Dehydro-3-deoxy-D-gluconate. Reaction R01538. No gene is listed for this step.
(2) 2-Dehydro-3-deoxy-D-gluconate <=> 2-Dehydro-3-deoxy-6-phospho-D-gluconate. ATP + 2-Dehydro-3-deoxy-D-gluconate <=> ADP + 2-Dehydro-3-deoxy-6-phospho-D-gluconate (R01541, EC 2.7.1.45). Catalysed by 2-dehydro-3-deoxygluconokinase: kdgK_1 (AIF0345_2604), kdgK_2 (AIF0345_2640).
(3) 2-Dehydro-3-deoxy-6-phospho-D-gluconate <=> D-Glyceraldehyde 3-phosphate + Pyruvate (R05605, EC 4.1.2.14). Catalysed by 2-dehydro-3-deoxyphosphogluconate aldolase / (4S)-4-hydroxy-2-oxoglutarate aldolase: eda (AIF0345_2605).
(4) D-Glyceraldehyde 3-phosphate <=> 3-Phospho-D-glyceroyl phosphate. Reaction R01061 (gapA, gap), as in step 3 of reaction sequence 4.
(5) 3-Phospho-D-glyceroyl phosphate <=> 3-Phospho-D-glycerate. Reaction R01512 (pgk), as in step 2 of reaction sequence 4.

Reaction sequence 7 (genes listed for only part of it):
(1) Ascorbate <=> L-Ascorbate 6-phosphate. Reaction R07671. No gene is listed for this step.
(2) L-Ascorbate 6-phosphate <=> 3-Dehydro-L-gulonate 6-phosphate. Reaction R07677. No gene is listed for this step.
(3) 3-Dehydro-L-gulonate 6-phosphate <=> L-Xylulose 5-phosphate. 3-Dehydro-L-gulonate 6-phosphate + H+ <=> L-Xylulose 5-phosphate + CO2 (R07125, EC 4.1.1.85). Catalysed by 3-dehydro-L-gulonate-6-phosphate decarboxylase: ulaD (AIF0345_2642).
(4) L-Xylulose 5-phosphate <=> L-Ribulose 5-phosphate. L-Ribulose 5-phosphate <=> L-Xylulose 5-phosphate (R03244, EC 5.1.3.22). Catalysed by L-ribulose-5-phosphate 3-epimerase: ulaE (AIF0345_2641).
(5) L-Ribulose 5-phosphate <=> D-Xylulose 5-phosphate (R05850, EC 5.1.3.4). Catalysed by L-ribulose-5-phosphate 4-epimerase: ulaF (AIF0345_2637).

Further reactions:
* Acetyl-CoA <=> Malonyl-CoA. ATP + Acetyl-CoA + HCO3- <=> ADP + Orthophosphate + Malonyl-CoA (R00742, EC 6.4.1.2). Catalysed by acetyl-CoA/propionyl-CoA/long-chain acyl-CoA carboxylase, biotin carboxylase, biotin carboxyl carrier protein: purK_2 (AIF0345_1650), accA1 (NCTC12972_00817).
* Propanoyl-CoA <=> (S)-Methylmalonyl-CoA. ATP + Propanoyl-CoA + HCO3- <=> ADP + Orthophosphate + (S)-Methylmalonyl-CoA (R01859, EC 6.4.1.3). Catalysed by propionyl-CoA carboxylase beta subunit: accD5 (AIF0345_1651), accD5_2 (NCTC12972_00818); acetyl-CoA/propionyl-CoA/long-chain acyl-CoA carboxylase, biotin carboxylase, biotin carboxyl carrier protein: purK_2, accA1.
* Acetoacetyl-CoA <=> Acetyl-CoA. 2 Acetyl-CoA <=> CoA + Acetoacetyl-CoA (R00238, EC 2.3.1.9). Catalysed by acetyl-CoA C-acetyltransferase: thlA (AIF0345_0592).
* Oxaloacetate + Acetyl-CoA <=> Citrate. Citrate + CoA <=> Acetyl-CoA + H2O + Oxaloacetate (R00351, EC 2.3.3.1). Catalysed by citrate synthase: gltA2 (AIF0345_0702), gltA2 (NCTC12972_00115).
* Isocitrate <=> Oxalosuccinate. Isocitrate + NADP+ <=> Oxalosuccinate + NADPH + H+ (R01899, EC 1.1.1.42). Catalysed by isocitrate dehydrogenase: icd.
* Oxalosuccinate <=> 2-Oxoglutarate. Oxalosuccinate <=> 2-Oxoglutarate + CO2 (R00268, EC 1.1.1.42). Catalysed by isocitrate dehydrogenase: icd.
* 2-Oxoglutarate <=> L-Glutamate. L-Glutamate + NADP+ + H2O <=> 2-Oxoglutarate + Ammonia + NADPH + H+ (R00248, EC 1.4.1.4). Catalysed by glutamate dehydrogenase (NADP+): gdh (AIF0345_2856), gdhA (NCTC12972_01640).
* 5-Aminopentanoate <=> 5-Oxopentanoate. 5-Aminopentanoate + 2-Oxoglutarate <=> 5-Oxopentanoate + L-Glutamate (R02274, EC 2.6.1.48). Catalysed by 4-aminobutyrate aminotransferase / (S)-3-amino-2-methylpropionate transaminase / 5-aminovalerate transaminase: gabT (AIF0345_0925).
* 5-Oxopentanoate <=> Glutarate. 5-Oxopentanoate + NAD+ + H2O <=> Glutarate + NADH + H+ (R02401, EC 1.2.1.20). Catalysed by succinate-semialdehyde dehydrogenase / glutarate-semialdehyde dehydrogenase: gabD2 (AIF0345_0655), gabD (AIF0345_0924).
* Glycine <=> L-Serine. 5,10-Methylenetetrahydrofolate + Glycine + H2O <=> Tetrahydrofolate + L-Serine (R00945, EC 2.1.2.1). Catalysed by glycine hydroxymethyltransferase: glyA1 (AIF0345_2319), glyA1 (NCTC12972_00339).
* D-Glycerate <=> 2-Phospho-D-glycerate. D-Glycerate + ATP <=> 2-Phospho-D-glycerate + ADP (R08572, EC 2.7.1.165). Catalysed by glycerate 2-kinase: glxK (AIF0345_1861), NCTC12972_00694.
* 2-Phospho-D-glycerate <=> Phosphoenolpyruvate. 2-Phospho-D-glycerate <=> Phosphoenolpyruvate + H2O (R00658, EC 4.2.1.11). Catalysed by enolase 1/2/3: eno (AIF0345_0572), eno (NCTC12972_00030).
* Formate + Tetrahydrofolate <=> 10-Formyltetrahydrofolate. Tetrahydrofolate + Formate + ATP <=> ADP + Orthophosphate + 10-Formyltetrahydrofolate (R00943, EC 6.3.4.3). Catalysed by formate--tetrahydrofolate ligase: fhs (AIF0345_1150).
* 10-Formyltetrahydrofolate <=> 5,10-Methenyltetrahydrofolate. 5,10-Methenyltetrahydrofolate + H2O <=> 10-Formyltetrahydrofolate + H+ (R01655, EC 3.5.4.9). Catalysed by methylenetetrahydrofolate dehydrogenase (NADP+) / methenyltetrahydrofolate cyclohydrolase: folD (AIF0345_2318), folD (NCTC12972_00340).
* 5,10-Methenyltetrahydrofolate <=> 5,10-Methylenetetrahydrofolate. 5,10-Methylenetetrahydrofolate + NADP+ <=> 5,10-Methenyltetrahydrofolate + NADPH (R01220, EC 1.5.1.5). Catalysed by methylenetetrahydrofolate dehydrogenase (NADP+) / methenyltetrahydrofolate cyclohydrolase: folD.
* 5,10-Methylenetetrahydrofolate <=> 5-Methyltetrahydrofolate. 5-Methyltetrahydrofolate + NAD+ <=> 5,10-Methylenetetrahydrofolate + NADH + H+ (R07168, EC 1.5.1.54). Catalysed by methylenetetrahydrofolate reductase (NADH): metF (NCTC12972_01715).
* (2S)-Lactyl-2-diphospho-5'-guanosine + 7,8-Didemethyl-8-hydroxy-5-deazariboflavin <=> Coenzyme F420-0. 7,8-Didemethyl-8-hydroxy-5-deazariboflavin + (2S)-Lactyl-2-diphospho-5'-guanosine <=> Coenzyme F420-0 + GMP (R09398, EC 2.7.8.28). Catalysed by LPPG:FO 2-phospho-L-lactate transferase: fbiA (AIF0345_0097).
* Coenzyme F420-0 <=> Coenzyme F420-1. Coenzyme F420-0 + GTP + L-Glutamate <=> Coenzyme F420-1 + GDP + Orthophosphate (R09399, EC 6.3.2.31). Catalysed by dehydro coenzyme F420 reductase / coenzyme F420-0:L-glutamate ligase / coenzyme F420-1:gamma-L-glutamate ligase: fbiB (AIF0345_0096).
* Coenzyme F420-1 <=> Coenzyme F420. Coenzyme F420-1 + GTP + L-Glutamate <=> Coenzyme F420 + GDP + Orthophosphate (R09400, EC 6.3.2.34). Catalysed by dehydro coenzyme F420 reductase / coenzyme F420-0:L-glutamate ligase / coenzyme F420-1:gamma-L-glutamate ligase: fbiB.
* (2R)-3-Sulfolactate <=> 3-Sulfopyruvate. (2R)-3-Sulfolactate + NAD+ <=> 3-Sulfopyruvate + NADH + H+ (R07136, EC 1.1.1.37). Catalysed by malate dehydrogenase: mdh.
* L-Aspartate <=> 4-Phospho-L-aspartate. ATP + L-Aspartate <=> ADP + 4-Phospho-L-aspartate (R00480, EC 2.7.2.4). Catalysed by aspartate kinase: ask (AIF0345_3064), lysC (NCTC12972_01796).
* 4-Phospho-L-aspartate <=> L-Aspartate 4-semialdehyde. L-Aspartate 4-semialdehyde + Orthophosphate + NADP+ <=> 4-Phospho-L-aspartate + NADPH + H+ (R02291, EC 1.2.1.11). Catalysed by aspartate-semialdehyde dehydrogenase: asd (AIF0345_3063), asd (NCTC12972_01795).
* 2-Hydroxycyclohexane-1-carbonyl-CoA <=> 2-Oxocyclohexane-1-carbonyl-CoA. 2-Hydroxycyclohexane-1-carbonyl-CoA + NAD+ <=> 2-Oxocyclohexane-1-carbonyl-CoA + NADH + H+ (R05582, EC 1.1.1.-). Catalysed by 2-hydroxycyclohexanecarboxyl-CoA dehydrogenase: fabG_1 (AIF0345_0590).
* D-Galacturonate <=> D-Tagaturonate (R01983, EC 5.3.1.12). Catalysed by glucuronate isomerase: uxaC (AIF0345_2615).
* 3-Oxopropanoate <=> Acetyl-CoA. 3-Oxopropanoate + CoA + NAD+ <=> Acetyl-CoA + CO2 + NADH + H+ (R00705, EC 1.2.1.18, 1.2.1.27). Catalysed by malonate-semialdehyde dehydrogenase (acetylating) / methylmalonate-semialdehyde dehydrogenase: bauC (AIF0345_0066), mmsA (NCTC12972_01354).
* 3-Oxopropanoate <=> Acetyl-CoA. 3-Oxopropanoate + CoA + NADP+ <=> Acetyl-CoA + CO2 + NADPH + H+ (R00706, EC 1.2.1.18). Catalysed by malonate-semialdehyde dehydrogenase (acetylating) / methylmalonate-semialdehyde dehydrogenase: bauC, mmsA.
* D-Fructose 6-phosphate <=> D-Fructose 1,6-bisphosphate. ATP + D-Fructose 6-phosphate <=> ADP + D-Fructose 1,6-bisphosphate (R00756, EC 2.7.1.11). Catalysed by 6-phosphofructokinase 1: pfkA (AIF0345_1032), pfkA (NCTC12972_00306); ATP-dependent phosphofructokinase / diphosphate-dependent phosphofructokinase: pfkA2 (AIF0345_1681), pfkA1 (NCTC12972_00842).
* Thiosulfate <=> Tetrathionate. 2 Thiosulfate + Decylubiquinone <=> Tetrathionate + Decylubiquinol (R07177, EC 1.8.5.2). Catalysed by thiosulfate dehydrogenase (quinone) large subunit: NCTC12972_00968.

Name of this pathway: Microbial metabolism in diverse environments - Actinomyces israelii
KEGG pathway air01120
Class: Pathway map
